# Cardiolipin Biosynthesis CL(a-13:0/14:0/14:0/17:0) (SMP0674974)

Organism: Rattus norvegicus
Category: Metabolite Pathway / Metabolic
Propagated by homology from SMP0230513

## Description
Cardiolipin (CL) is an important component of the inner mitochondrial membrane where it constitutes about 20% of the total lipid composition. It is essential for the optimal function of numerous enzymes that are involved in mitochondrial energy metabolism (Wikipedia). Cardiolipin biosynthesis occurs mainly in the mitochondria, but there also exists an alternative synthesis route for CDP-diacylglycerol that takes place in the endoplasmic reticulum. This second route may supplement this pathway. All membrane-localized enzymes are coloured dark green in the image. First, dihydroxyacetone phosphate (or glycerone phosphate) from glycolysis is used by the cytosolic enzyme glycerol-3-phosphate dehydrogenase [NAD(+)] to synthesize sn-glycerol 3-phosphate. Second, the mitochondrial outer membrane enzyme glycerol-3-phosphate acyltransferase esterifies an acyl-group to the sn-1 position of sn-glycerol 3-phosphate to form 1-acyl-sn-glycerol 3-phosphate (lysophosphatidic acid or LPA). Third, the enzyme 1-acyl-sn-glycerol-3-phosphate acyltransferase converts LPA into phosphatidic acid (PA or 1,2-diacyl-sn-glycerol 3-phosphate) by esterifying an acyl-group to the sn-2 position of the glycerol backbone. PA is then transferred to the inner mitochondrial membrane to continue cardiolipin synthesis. Fourth, magnesium-dependent phosphatidate cytidylyltransferase catalyzes the conversion of PA into CDP-diacylglycerol. Fifth, CDP-diacylglycerol--glycerol-3-phosphate 3-phosphatidyltransferase synthesizes phosphatidylglycerophosphate (PGP). Sixth, phosphatidylglycerophosphatase and protein-tyrosine phosphatase dephosphorylates PGP to form phosphatidylglycerol (PG). Last, cardiolipin synthase catalyzes the synthesis of cardiolipin by transferring a phosphatidyl group from a second CDP-diacylglycerol to PG. It requires a divalent metal cation cofactor.

## References
PMID 15057822, PMID 22673903, PMID 15489334, PMID 15632090